A KEGG organism pathway
Organism: Sphingomonas sp. FARSPH (Prokaryotes > Bacteria > Alphaproteobacteria > Sphingomonas) (part 2 of 7)
The steps and any description are KEGG's general ones. This genome's genes are matched to them by orthology.

Reaction sequence 8
(2) 4-Phospho-L-aspartate <=> L-Aspartate 4-semialdehyde. L-Aspartate 4-semialdehyde + Orthophosphate + NADP+ <=> 4-Phospho-L-aspartate + NADPH + H+ (R02291, EC 1.2.1.11). Catalysed by aspartate-semialdehyde dehydrogenase: DM480_12285.
(3) L-Aspartate 4-semialdehyde <=> (2S,4S)-4-Hydroxy-2,3,4,5-tetrahydrodipicolinate. L-Aspartate 4-semialdehyde + Pyruvate <=> (2S,4S)-4-Hydroxy-2,3,4,5-tetrahydrodipicolinate + H2O (R10147, EC 4.3.3.7). Catalysed by 4-hydroxy-tetrahydrodipicolinate synthase: DM480_14940.
(4) (2S,4S)-4-Hydroxy-2,3,4,5-tetrahydrodipicolinate <=> 2,3,4,5-Tetrahydrodipicolinate. 2,3,4,5-Tetrahydrodipicolinate + NAD+ + H2O <=> (2S,4S)-4-Hydroxy-2,3,4,5-tetrahydrodipicolinate + NADH + H+ (R04198, EC 1.17.1.8). Catalysed by 4-hydroxy-tetrahydrodipicolinate reductase: DM480_02435. Alternatively: 2,3,4,5-Tetrahydrodipicolinate + NADP+ + H2O <=> (2S,4S)-4-Hydroxy-2,3,4,5-tetrahydrodipicolinate + NADPH + H+ (R04199, EC 1.17.1.8). Catalysed by 4-hydroxy-tetrahydrodipicolinate reductase: DM480_02435.
(5) 2,3,4,5-Tetrahydrodipicolinate <=> N-Succinyl-2-L-amino-6-oxoheptanedioate. Succinyl-CoA + 2,3,4,5-Tetrahydrodipicolinate + H2O <=> CoA + N-Succinyl-2-L-amino-6-oxoheptanedioate (R04365, EC 2.3.1.117). Catalysed by 2,3,4,5-tetrahydropyridine-2,6-dicarboxylate N-succinyltransferase: dapD (DM480_09650).
(6) N-Succinyl-2-L-amino-6-oxoheptanedioate <=> N-Succinyl-LL-2,6-diaminoheptanedioate. N-Succinyl-LL-2,6-diaminoheptanedioate + 2-Oxoglutarate <=> N-Succinyl-2-L-amino-6-oxoheptanedioate + L-Glutamate (R04475, EC 2.6.1.17). Catalysed by acetylornithine/N-succinyldiaminopimelate aminotransferase: DM480_04050.
(7) N-Succinyl-LL-2,6-diaminoheptanedioate <=> LL-2,6-Diaminoheptanedioate. N-Succinyl-LL-2,6-diaminoheptanedioate + H2O <=> Succinate + LL-2,6-Diaminoheptanedioate (R02734, EC 3.5.1.18). Catalysed by succinyl-diaminopimelate desuccinylase: DM480_01510.
(8) LL-2,6-Diaminoheptanedioate <=> meso-2,6-Diaminoheptanedioate (R02735, EC 5.1.1.7). Catalysed by diaminopimelate epimerase: dapF (DM480_08040).
(9) meso-2,6-Diaminoheptanedioate <=> L-Lysine. meso-2,6-Diaminoheptanedioate <=> L-Lysine + CO2 (R00451, EC 4.1.1.20). Catalysed by diaminopimelate decarboxylase: DM480_00945, lysA (DM480_07085), lysA (DM480_14350).

Reaction sequence 9
(1) ADP <=> dADP. dADP + Thioredoxin disulfide + H2O <=> Thioredoxin + ADP (R02017, EC 1.17.4.1). Catalysed by ribonucleoside-diphosphate reductase alpha chain: DM480_10410; ribonucleoside-diphosphate reductase beta chain: DM480_10390.
(2) dADP <=> dATP. ATP + dADP <=> ADP + dATP (R01137, EC 2.7.4.6). Catalysed by nucleoside-diphosphate kinase: DM480_14740.
(3) New starting compound: GDP <=> dGDP. dGDP + Thioredoxin disulfide + H2O <=> GDP + Thioredoxin (R02019, EC 1.17.4.1). Catalysed by ribonucleoside-diphosphate reductase alpha chain: DM480_10410; ribonucleoside-diphosphate reductase beta chain: DM480_10390.
(4) dGDP <=> dGTP. ATP + dGDP <=> ADP + dGTP (R01857, EC 2.7.4.6). Catalysed by nucleoside-diphosphate kinase: DM480_14740.
(5) New starting compound: CDP <=> dCDP. dCDP + Thioredoxin disulfide + H2O <=> Thioredoxin + CDP (R02024, EC 1.17.4.1). Catalysed by ribonucleoside-diphosphate reductase alpha chain: DM480_10410; ribonucleoside-diphosphate reductase beta chain: DM480_10390.
(6) dCDP <=> dCTP. ATP + dCDP <=> ADP + dCTP (R02326, EC 2.7.4.6). Catalysed by nucleoside-diphosphate kinase: DM480_14740.
(7) New starting compound: UDP <=> dUDP. dUDP + Thioredoxin disulfide + H2O <=> Thioredoxin + UDP (R02018, EC 1.17.4.1). Catalysed by ribonucleoside-diphosphate reductase alpha chain: DM480_10410; ribonucleoside-diphosphate reductase beta chain: DM480_10390.
(8) dUDP <=> dUTP. ATP + dUDP <=> ADP + dUTP (R02331, EC 2.7.4.6). Catalysed by nucleoside-diphosphate kinase: DM480_14740.

Reaction sequence 10
(1) Oxaloacetate <=> Phosphoenolpyruvate. ATP + Oxaloacetate <=> ADP + Phosphoenolpyruvate + CO2 (R00341, EC 4.1.1.49). Catalysed by phosphoenolpyruvate carboxykinase (ATP): DM480_14805.
(2) Phosphoenolpyruvate <=> 2-Phospho-D-glycerate. 2-Phospho-D-glycerate <=> Phosphoenolpyruvate + H2O (R00658, EC 4.2.1.11). Catalysed by enolase 1/2/3: DM480_00520.
(3) 2-Phospho-D-glycerate <=> 3-Phospho-D-glycerate (R01518, EC 5.4.2.11). Catalysed by 2,3-bisphosphoglycerate-dependent phosphoglycerate mutase: DM480_08515.
(4) 3-Phospho-D-glycerate <=> 3-Phospho-D-glyceroyl phosphate. ATP + 3-Phospho-D-glycerate <=> ADP + 3-Phospho-D-glyceroyl phosphate (R01512, EC 2.7.2.3). Catalysed by phosphoglycerate kinase: pgk (DM480_15800).
(5) 3-Phospho-D-glyceroyl phosphate <=> D-Glyceraldehyde 3-phosphate. D-Glyceraldehyde 3-phosphate + Orthophosphate + NAD+ <=> 3-Phospho-D-glyceroyl phosphate + NADH + H+ (R01061, EC 1.2.1.12). Catalysed by glyceraldehyde 3-phosphate dehydrogenase (phosphorylating): gap (DM480_00005).
(6) D-Glyceraldehyde 3-phosphate <=> Glycerone phosphate (R01015, EC 5.3.1.1). Catalysed by triosephosphate isomerase (TIM): DM480_15570.
(7) Glycerone phosphate + D-Glyceraldehyde 3-phosphate <=> D-Fructose 1,6-bisphosphate. D-Fructose 1,6-bisphosphate <=> Glycerone phosphate + D-Glyceraldehyde 3-phosphate (R01068, EC 4.1.2.13). Catalysed by fructose-bisphosphate aldolase, class I: DM480_15790.
(8) D-Fructose 1,6-bisphosphate <=> D-Fructose 6-phosphate. D-Fructose 1,6-bisphosphate + H2O <=> D-Fructose 6-phosphate + Orthophosphate (R00762, EC 3.1.3.11). Catalysed by fructose-1,6-bisphosphatase I: DM480_05815; fructose-1,6-bisphosphatase II / sedoheptulose-1,7-bisphosphatase: glpX (DM480_09665).

Reaction sequence 11
(1) Phosphoenolpyruvate + D-Erythrose 4-phosphate <=> 2-Dehydro-3-deoxy-D-arabino-heptonate 7-phosphate. Phosphoenolpyruvate + D-Erythrose 4-phosphate + H2O <=> 2-Dehydro-3-deoxy-D-arabino-heptonate 7-phosphate + Orthophosphate (R01826, EC 2.5.1.54). Catalysed by 3-deoxy-7-phosphoheptulonate synthase: DM480_12930.
(2) 2-Dehydro-3-deoxy-D-arabino-heptonate 7-phosphate <=> 3-Dehydroquinate. 2-Dehydro-3-deoxy-D-arabino-heptonate 7-phosphate <=> 3-Dehydroquinate + Orthophosphate (R03083, EC 4.2.3.4). Catalysed by 3-dehydroquinate synthase: DM480_12605.
(3) 3-Dehydroquinate <=> 3-Dehydroshikimate. 3-Dehydroquinate <=> 3-Dehydroshikimate + H2O (R03084, EC 4.2.1.10). Catalysed by 3-dehydroquinate dehydratase II: aroQ (DM480_03445).
(4) 3-Dehydroshikimate <=> Shikimate. Shikimate + NADP+ <=> 3-Dehydroshikimate + NADPH + H+ (R02413, EC 1.1.1.25). Catalysed by shikimate dehydrogenase: DM480_06845, DM480_09220.
(5) Shikimate <=> Shikimate 3-phosphate. ATP + Shikimate <=> ADP + Shikimate 3-phosphate (R02412, EC 2.7.1.71). Catalysed by shikimate kinase: DM480_12610.
(6) Shikimate 3-phosphate <=> 5-O-(1-Carboxyvinyl)-3-phosphoshikimate. Phosphoenolpyruvate + Shikimate 3-phosphate <=> Orthophosphate + 5-O-(1-Carboxyvinyl)-3-phosphoshikimate (R03460, EC 2.5.1.19). Catalysed by 3-phosphoshikimate 1-carboxyvinyltransferase: aroA (DM480_10710).
(7) 5-O-(1-Carboxyvinyl)-3-phosphoshikimate <=> Chorismate. 5-O-(1-Carboxyvinyl)-3-phosphoshikimate <=> Chorismate + Orthophosphate (R01714, EC 4.2.3.5). Catalysed by chorismate synthase: DM480_09275.

Reaction sequence 12 (genes listed for only part of it)
(1) trans-Cinnamate <=> cis-3-(3-Carboxyethenyl)-3,5-cyclohexadiene-1,2-diol. trans-Cinnamate + Oxygen + NADH + H+ <=> cis-3-(3-Carboxyethenyl)-3,5-cyclohexadiene-1,2-diol + NAD+ (R06783, EC 1.14.12.19). Catalysed by 3-phenylpropionate/trans-cinnamate dioxygenase ferredoxin reductase component: DM480_04600, DM480_04945.
(2) cis-3-(3-Carboxyethenyl)-3,5-cyclohexadiene-1,2-diol <=> trans-2,3-Dihydroxycinnamate. Reaction R06785. No gene is listed for this step.
(3) From the substrate of step 1: trans-Cinnamate <=> trans-3-Hydroxycinnamate. Reaction R06781. No gene is listed for this step.
(4) trans-3-Hydroxycinnamate <=> trans-2,3-Dihydroxycinnamate. trans-3-Hydroxycinnamate + Oxygen + NADH + H+ <=> trans-2,3-Dihydroxycinnamate + H2O + NAD+ (R06787, EC 1.14.13.127). Catalysed by 3-(3-hydroxy-phenyl)propionate hydroxylase: DM480_13545.
(5) trans-2,3-Dihydroxycinnamate <=> 2-Hydroxy-6-ketononatrienedioate. trans-2,3-Dihydroxycinnamate + Oxygen <=> 2-Hydroxy-6-ketononatrienedioate (R06788, EC 1.13.11.16). Catalysed by 2,3-dihydroxyphenylpropionate 1,2-dioxygenase: DM480_04915.
(6) 2-Hydroxy-6-ketononatrienedioate <=> 2-Hydroxy-2,4-pentadienoate. 2-Hydroxy-6-ketononatrienedioate + H2O <=> 2-Hydroxy-2,4-pentadienoate + Fumarate (R06789, EC 3.7.1.14). Catalysed by 2-hydroxy-6-oxonona-2,4-dienedioate hydrolase: DM480_04905.
(7) 2-Hydroxy-2,4-pentadienoate <=> 4-Hydroxy-2-oxopentanoate. 2-Hydroxy-2,4-pentadienoate + H2O <=> 4-Hydroxy-2-oxopentanoate (R02601, EC 4.2.1.80). Catalysed by 2-keto-4-pentenoate hydratase: DM480_04900.
(8) 4-Hydroxy-2-oxopentanoate <=> Acetaldehyde. Acetaldehyde + Pyruvate <=> 4-Hydroxy-2-oxopentanoate (R00750, EC 4.1.3.39). Catalysed by 4-hydroxy 2-oxovalerate aldolase: dmpG (DM480_04890).
(9) Acetaldehyde <=> Acetyl-CoA. Acetaldehyde + CoA + NAD+ <=> Acetyl-CoA + NADH + H+ (R00228, EC 1.2.1.10). Catalysed by acetaldehyde dehydrogenase: DM480_04895.

Reaction sequence 13
(1) D-Fructose 6-phosphate <=> D-Glucosamine 6-phosphate. L-Glutamine + D-Fructose 6-phosphate <=> L-Glutamate + D-Glucosamine 6-phosphate (R00768, EC 2.6.1.16). Catalysed by glutamine---fructose-6-phosphate transaminase (isomerizing): DM480_09445, glmS (DM480_11875).
(2) D-Glucosamine 6-phosphate <=> alpha-D-Glucosamine 1-phosphate. alpha-D-Glucosamine 1-phosphate <=> D-Glucosamine 6-phosphate (R02060, EC 5.4.2.10). Catalysed by phosphoglucosamine mutase: DM480_07900.
(3) alpha-D-Glucosamine 1-phosphate <=> N-Acetyl-alpha-D-glucosamine 1-phosphate. Acetyl-CoA + alpha-D-Glucosamine 1-phosphate <=> CoA + N-Acetyl-alpha-D-glucosamine 1-phosphate (R05332, EC 2.3.1.157). Catalysed by bifunctional UDP-N-acetylglucosamine pyrophosphorylase / glucosamine-1-phosphate N-acetyltransferase: glmU (DM480_11860).
(4) N-Acetyl-alpha-D-glucosamine 1-phosphate <=> UDP-N-acetyl-alpha-D-glucosamine. UTP + N-Acetyl-alpha-D-glucosamine 1-phosphate <=> Diphosphate + UDP-N-acetyl-alpha-D-glucosamine (R00416, EC 2.7.7.23). Catalysed by bifunctional UDP-N-acetylglucosamine pyrophosphorylase / glucosamine-1-phosphate N-acetyltransferase: glmU.
(5) UDP-N-acetyl-alpha-D-glucosamine <=> UDP-N-acetyl-3-(1-carboxyvinyl)-D-glucosamine. Phosphoenolpyruvate + UDP-N-acetyl-alpha-D-glucosamine <=> UDP-N-acetyl-3-(1-carboxyvinyl)-D-glucosamine + Orthophosphate (R00660, EC 2.5.1.7). Catalysed by UDP-N-acetylglucosamine 1-carboxyvinyltransferase: murA (DM480_08345).
(6) UDP-N-acetyl-3-(1-carboxyvinyl)-D-glucosamine <=> UDP-N-acetylmuramate. UDP-N-acetylmuramate + NAD+ <=> UDP-N-acetyl-3-(1-carboxyvinyl)-D-glucosamine + NADH + H+ (R03191, EC 1.3.1.98). Catalysed by UDP-N-acetylmuramate dehydrogenase: DM480_11475. Alternatively: UDP-N-acetylmuramate + NADP+ <=> UDP-N-acetyl-3-(1-carboxyvinyl)-D-glucosamine + NADPH + H+ (R03192, EC 1.3.1.98). Catalysed by UDP-N-acetylmuramate dehydrogenase: DM480_11475.

Reaction sequence 14
(1) Acetyl-CoA + Oxaloacetate <=> Citrate. Reaction R00351 (gltA), as in step 1 of reaction sequence 3.
(2) Citrate <=> cis-Aconitate. Reaction R01325 (acnA), as in step 2 of reaction sequence 3.
(3) cis-Aconitate <=> Isocitrate. Reaction R01900 (acnA), as in step 2 of reaction sequence 3.
(4) Isocitrate <=> Glyoxylate. Isocitrate <=> Succinate + Glyoxylate (R00479, EC 4.1.3.1). Catalysed by isocitrate/methylisocitrate lyase: DM480_03080.
(5) Acetyl-CoA + Glyoxylate <=> (S)-Malate. (S)-Malate + CoA <=> Acetyl-CoA + H2O + Glyoxylate (R00472, EC 2.3.3.9). Catalysed by malate synthase: DM480_15495.
(6) (S)-Malate <=> Oxaloacetate. Reaction R00342 (mdh), as in step 10 of reaction sequence 3.

Reaction sequence 15
(1) L-Aspartate <=> 4-Phospho-L-aspartate. Reaction R00480 (DM480_05180), as in step 1 of reaction sequence 8.
(2) 4-Phospho-L-aspartate <=> L-Aspartate 4-semialdehyde. Reaction R02291 (DM480_12285), as in step 2 of reaction sequence 8.
(3) L-Aspartate 4-semialdehyde <=> L-Homoserine. L-Homoserine + NAD+ <=> L-Aspartate 4-semialdehyde + NADH + H+ (R01773, EC 1.1.1.3). Catalysed by homoserine dehydrogenase: DM480_09805. Alternatively: L-Homoserine + NADP+ <=> L-Aspartate 4-semialdehyde + NADPH + H+ (R01775, EC 1.1.1.3). Catalysed by homoserine dehydrogenase: DM480_09805.
(4) L-Homoserine <=> O-Phospho-L-homoserine. ATP + L-Homoserine <=> ADP + O-Phospho-L-homoserine (R01771, EC 2.7.1.39). Catalysed by homoserine kinase type II: thrB (DM480_03360).
(5) O-Phospho-L-homoserine <=> L-Threonine. O-Phospho-L-homoserine + H2O <=> L-Threonine + Orthophosphate (R01466, EC 4.2.3.1). Catalysed by threonine synthase: DM480_03630, DM480_05305.

Reaction sequence 16 (genes listed for only part of it)
(1) Geranylgeranyl diphosphate <=> Prephytoene diphosphate. 2 Geranylgeranyl diphosphate <=> Diphosphate + Prephytoene diphosphate (R02065, EC 2.5.1.32). Catalysed by 15-cis-phytoene synthase: DM480_06150, DM480_13700.
(2) Prephytoene diphosphate <=> 15-cis-Phytoene. Prephytoene diphosphate <=> Diphosphate + 15-cis-Phytoene (R04218, EC 2.5.1.32). Catalysed by 15-cis-phytoene synthase: DM480_06150, DM480_13700.
(3) 15-cis-Phytoene <=> 15,9'-dicis-Phytofluene. Reaction R09653. No gene is listed for this step.
(4) 15,9'-dicis-Phytofluene <=> 9,15,9'-tricis-zeta-Carotene. Reaction R09654. No gene is listed for this step.
(5) 9,15,9'-tricis-zeta-Carotene <=> 9,9'-dicis-zeta-Carotene. Reaction R09655. No gene is listed for this step.
(6) 9,9'-dicis-zeta-Carotene <=> 7,9,9'-tricis-Neurosporene. Reaction R09656. No gene is listed for this step.
(7) 7,9,9'-tricis-Neurosporene <=> 7,9,7',9'-tetracis-Lycopene. Reaction R09658. No gene is listed for this step.
(8) 7,9,7',9'-tetracis-Lycopene <=> Lycopene. Reaction R07512. No gene is listed for this step.
(9) From the product of step 2: 15-cis-Phytoene <=> all-trans-Phytofluene. 15-cis-Phytoene + Acceptor <=> all-trans-Phytofluene + Reduced acceptor (R09692, EC 1.3.99.28, 1.3.99.29, 1.3.99.31). Catalysed by phytoene desaturase: DM480_06135.
(10) all-trans-Phytofluene <=> all-trans-zeta-Carotene. all-trans-Phytofluene + Acceptor <=> all-trans-zeta-Carotene + Reduced acceptor (R04787, EC 1.3.99.28, 1.3.99.29, 1.3.99.31). Catalysed by phytoene desaturase: DM480_06135.
(11) all-trans-zeta-Carotene <=> all-trans-Neurosporene. all-trans-zeta-Carotene + Reduced acceptor + Oxygen <=> all-trans-Neurosporene + 2 H2O + Acceptor (R04798, EC 1.3.99.26, 1.3.99.28, 1.3.99.31). Catalysed by phytoene desaturase: DM480_06135.
(12) all-trans-Neurosporene <=> Lycopene. all-trans-Neurosporene + Reduced acceptor + Oxygen <=> Lycopene + Acceptor + 2 H2O (R04800, EC 1.3.99.26, 1.3.99.31). Catalysed by phytoene desaturase: DM480_06135.

Reaction sequence 17
(1) D-Glucose 1-phosphate <=> ADP-glucose. ATP + D-Glucose 1-phosphate <=> Diphosphate + ADP-glucose (R00948, EC 2.7.7.27). Catalysed by glucose-1-phosphate adenylyltransferase: glgC (DM480_11260).
(2) ADP-glucose <=> Amylose. ADP-glucose + Amylose <=> ADP + Amylose (R02421, EC 2.4.1.21). Catalysed by starch synthase: DM480_11255.
(3) Amylose <=> Starch (R02110, EC 2.4.1.18). Catalysed by 1,4-alpha-glucan branching enzyme: DM480_11265.
(4) Starch <=> Maltodextrin. Starch + n H2O <=> (n+1) Maltodextrin (R11261, EC 3.2.1.68). Catalysed by isoamylase: glgX (DM480_09545).
(5) Maltodextrin <=> 1-alpha-D-[(1->4)-alpha-D-Glucosyl](n-1)-alpha-D-glucopyranoside (R01824, EC 5.4.99.15). Catalysed by (1->4)-alpha-D-glucan 1-alpha-D-glucosylmutase: treY (DM480_09530).
(6) 1-alpha-D-[(1->4)-alpha-D-Glucosyl](n-1)-alpha-D-glucopyranoside <=> alpha,alpha-Trehalose. 1-alpha-D-[(1->4)-alpha-D-Glucosyl](n-1)-alpha-D-glucopyranoside + H2O <=> alpha,alpha-Trehalose + Maltodextrin (R11256, EC 3.2.1.141). Catalysed by maltooligosyltrehalose trehalohydrolase: treZ (DM480_09540).

Reaction sequence 18
(1) UDP <=> dUDP. Reaction R02018 (DM480_10410, DM480_10390), as in step 7 of reaction sequence 9.
(2) dUDP <=> dUTP. Reaction R02331 (DM480_14740), as in step 8 of reaction sequence 9.
(3) dUTP <=> dUMP. dUTP + H2O <=> dUMP + Diphosphate (R02100, EC 3.6.1.23). Catalysed by dUTP diphosphatase: DM480_01580.
(4) dUMP <=> dTMP. dUMP + 5,10-Methylenetetrahydrofolate <=> Dihydrofolate + dTMP (R02101, EC 2.1.1.45). Catalysed by thymidylate synthase: DM480_09730.
(5) dTMP <=> dTDP. ATP + dTMP <=> ADP + dTDP (R02094, EC 2.7.4.9). Catalysed by dTMP kinase: tmk (DM480_09860).
(6) dTDP <=> dTTP. ATP + dTDP <=> ADP + dTTP (R02093, EC 2.7.4.6). Catalysed by nucleoside-diphosphate kinase: DM480_14740.

Reaction sequence 19
(1) L-Glutamate <=> N-Acetyl-L-glutamate. Acetyl-CoA + L-Glutamate <=> CoA + N-Acetyl-L-glutamate (R00259, EC 2.3.1.1). Catalysed by glutamate N-acetyltransferase / amino-acid N-acetyltransferase: DM480_12375.
(2) N-Acetyl-L-glutamate <=> N-Acetyl-L-glutamate 5-phosphate. ATP + N-Acetyl-L-glutamate <=> ADP + N-Acetyl-L-glutamate 5-phosphate (R02649, EC 2.7.2.8). Catalysed by acetylglutamate kinase: argB (DM480_06025).
(3) N-Acetyl-L-glutamate 5-phosphate <=> N-Acetyl-L-glutamate 5-semialdehyde. N-Acetyl-L-glutamate 5-semialdehyde + Orthophosphate + NADP+ <=> N-Acetyl-L-glutamate 5-phosphate + NADPH + H+ (R03443, EC 1.2.1.38). Catalysed by N-acetyl-gamma-glutamyl-phosphate reductase: argC (DM480_15135).
(4) N-Acetyl-L-glutamate 5-semialdehyde <=> N-Acetylornithine. N-Acetylornithine + 2-Oxoglutarate <=> N-Acetyl-L-glutamate 5-semialdehyde + L-Glutamate (R02283, EC 2.6.1.11). Catalysed by acetylornithine/N-succinyldiaminopimelate aminotransferase: DM480_04050.
(5) N-Acetylornithine <=> L-Ornithine. N-Acetylornithine + L-Glutamate <=> L-Ornithine + N-Acetyl-L-glutamate (R02282, EC 2.3.1.35). Catalysed by glutamate N-acetyltransferase / amino-acid N-acetyltransferase: DM480_12375.

Reaction sequence 20
(1) IMP <=> Xanthosine 5'-phosphate. IMP + NAD+ + H2O <=> Xanthosine 5'-phosphate + NADH + H+ (R01130, EC 1.1.1.205). Catalysed by IMP dehydrogenase: DM480_14785.
(2) Xanthosine 5'-phosphate <=> GMP. ATP + Xanthosine 5'-phosphate + Ammonia <=> AMP + Diphosphate + GMP (R01230, EC 6.3.5.2). Catalysed by GMP synthase (glutamine-hydrolysing): DM480_01835. Alternatively: ATP + Xanthosine 5'-phosphate + L-Glutamine + H2O <=> AMP + Diphosphate + GMP + L-Glutamate (R01231, EC 6.3.5.2). Catalysed by GMP synthase (glutamine-hydrolysing): DM480_01835.
(3) GMP <=> GDP. ATP + GMP <=> ADP + GDP (R00332, EC 2.7.4.8). Catalysed by guanylate kinase: DM480_10315.
(4) GDP <=> GTP. ATP + GDP <=> ADP + GTP (R00330, EC 2.7.4.6). Catalysed by nucleoside-diphosphate kinase: DM480_14740.

Reaction sequence 21
(1) UMP <=> UDP. ATP + UMP <=> ADP + UDP (R00158, EC 2.7.4.22). Catalysed by uridylate kinase: DM480_13765.
(2) UDP <=> UTP. ATP + UDP <=> ADP + UTP (R00156, EC 2.7.4.6). Catalysed by nucleoside-diphosphate kinase: DM480_14740.
(3) UTP <=> CTP. ATP + UTP + Ammonia <=> ADP + Orthophosphate + CTP (R00571, EC 6.3.4.2). Catalysed by CTP synthase: DM480_15115. Alternatively: ATP + UTP + L-Glutamine + H2O <=> ADP + Orthophosphate + CTP + L-Glutamate (R00573, EC 6.3.4.2). Catalysed by CTP synthase: DM480_15115.
(4) CTP <=> CDP. ATP + CDP <=> ADP + CTP (R00570, EC 2.7.4.6). Catalysed by nucleoside-diphosphate kinase: DM480_14740.

Reaction sequence 22
(1) D-Glucuronate <=> D-Fructuronate (R01482, EC 5.3.1.12). Catalysed by glucuronate isomerase: DM480_01820.
(2) D-Fructuronate <=> D-Mannonate. D-Mannonate + NAD+ <=> D-Fructuronate + NADH + H+ (R02454, EC 1.1.1.57). Catalysed by fructuronate reductase: DM480_01825.
(3) D-Mannonate <=> 2-Dehydro-3-deoxy-D-gluconate. D-Mannonate <=> 2-Dehydro-3-deoxy-D-gluconate + H2O (R05606, EC 4.2.1.8). Catalysed by mannonate dehydratase: uxuA (DM480_01805).
(4) 2-Dehydro-3-deoxy-D-gluconate <=> 2-Dehydro-3-deoxy-6-phospho-D-gluconate. ATP + 2-Dehydro-3-deoxy-D-gluconate <=> ADP + 2-Dehydro-3-deoxy-6-phospho-D-gluconate (R01541, EC 2.7.1.45). Catalysed by 2-dehydro-3-deoxygluconokinase: DM480_01815.
(5) 2-Dehydro-3-deoxy-6-phospho-D-gluconate <=> Pyruvate + D-Glyceraldehyde 3-phosphate. 2-Dehydro-3-deoxy-6-phospho-D-gluconate <=> D-Glyceraldehyde 3-phosphate + Pyruvate (R05605, EC 4.1.2.14). Catalysed by 2-dehydro-3-deoxyphosphogluconate aldolase / (4S)-4-hydroxy-2-oxoglutarate aldolase: DM480_15160.

Reaction sequence 23
(1) L-Aspartate <=> Iminoaspartate. L-Aspartate + Oxygen <=> Iminoaspartate + Hydrogen peroxide (R00481, EC 1.4.3.16). Catalysed by L-aspartate oxidase: DM480_06520.
(2) Iminoaspartate <=> Quinolinate. Quinolinate + 2 H2O + Orthophosphate <=> Iminoaspartate + Glycerone phosphate (R04292, EC 2.5.1.72). Catalysed by quinolinate synthase: DM480_11730.
(3) Quinolinate <=> Nicotinate D-ribonucleotide. Nicotinate D-ribonucleotide + Diphosphate + CO2 <=> Quinolinate + 5-Phospho-alpha-D-ribose 1-diphosphate (R03348, EC 2.4.2.19). Catalysed by nicotinate-nucleotide pyrophosphorylase (carboxylating): nadC (DM480_11735).
(4) Nicotinate D-ribonucleotide <=> Deamino-NAD+. ATP + Nicotinate D-ribonucleotide <=> Diphosphate + Deamino-NAD+ (R03005, EC 2.7.7.18). Catalysed by nicotinate-nucleotide adenylyltransferase: DM480_04410.
(5) Deamino-NAD+ <=> NAD+. ATP + Deamino-NAD+ + L-Glutamine + H2O <=> AMP + Diphosphate + NAD+ + L-Glutamate (R00257, EC 6.3.5.1). Catalysed by NAD+ synthase (glutamine-hydrolysing): DM480_13000.

Reaction sequence 24
(1) Pantothenate <=> D-4'-Phosphopantothenate. ATP + Pantothenate <=> ADP + D-4'-Phosphopantothenate (R03018, EC 2.7.1.33). Catalysed by type III pantothenate kinase: DM480_15675.
(2) D-4'-Phosphopantothenate <=> (R)-4'-Phosphopantothenoyl-L-cysteine. CTP + D-4'-Phosphopantothenate + L-Cysteine <=> CMP + Diphosphate + (R)-4'-Phosphopantothenoyl-L-cysteine (R04231, EC 6.3.2.5). Catalysed by phosphopantothenoylcysteine decarboxylase / phosphopantothenate---cysteine ligase: coaBC (DM480_01575).
(3) (R)-4'-Phosphopantothenoyl-L-cysteine <=> Pantetheine 4'-phosphate. (R)-4'-Phosphopantothenoyl-L-cysteine <=> Pantetheine 4'-phosphate + CO2 (R03269, EC 4.1.1.36). Catalysed by phosphopantothenoylcysteine decarboxylase / phosphopantothenate---cysteine ligase: coaBC.
(4) Pantetheine 4'-phosphate <=> Dephospho-CoA. ATP + Pantetheine 4'-phosphate <=> Diphosphate + Dephospho-CoA (R03035, EC 2.7.7.3). Catalysed by pantetheine-phosphate adenylyltransferase: DM480_09075.
(5) Dephospho-CoA <=> CoA. ATP + Dephospho-CoA <=> ADP + CoA (R00130, EC 2.7.1.24). Catalysed by dephospho-CoA kinase: DM480_06840.

Reaction sequence 25
(1) Pimeloyl-[acyl-carrier protein] <=> 8-Amino-7-oxononanoate. Pimeloyl-[acyl-carrier protein] + L-Alanine <=> 8-Amino-7-oxononanoate + Acyl-carrier protein + CO2 (R10124, EC 2.3.1.47). Catalysed by 8-amino-7-oxononanoate synthase: DM480_09505.
(2) New starting compound: Pimeloyl-CoA <=> 8-Amino-7-oxononanoate. Pimeloyl-CoA + L-Alanine <=> 8-Amino-7-oxononanoate + CoA + CO2 (R03210, EC 2.3.1.47). Catalysed by 8-amino-7-oxononanoate synthase: DM480_09505.
(3) 8-Amino-7-oxononanoate <=> 7,8-Diaminononanoate. S-Adenosyl-L-methionine + 8-Amino-7-oxononanoate <=> S-Adenosyl-4-methylthio-2-oxobutanoate + 7,8-Diaminononanoate (R03231, EC 2.6.1.62). Catalysed by adenosylmethionine---8-amino-7-oxononanoate aminotransferase: DM480_09515.
(4) 7,8-Diaminononanoate <=> Dethiobiotin. ATP + 7,8-Diaminononanoate + CO2 <=> ADP + Orthophosphate + Dethiobiotin (R03182, EC 6.3.3.3). Catalysed by dethiobiotin synthetase: DM480_09510.
(5) Dethiobiotin <=> Biotin. Dethiobiotin + Sulfur donor + 2 S-Adenosyl-L-methionine + 2 e- + 2 H+ <=> Biotin + 2 L-Methionine + 2 5'-Deoxyadenosine (R01078, EC 2.8.1.6). Catalysed by biotin synthase: bioB (DM480_02205).

Reaction sequence 26
(1) GTP <=> (8S)-3',8-Cyclo-7,8-dihydroguanosine 5'-triphosphate. GTP + S-Adenosyl-L-methionine + Reduced acceptor <=> (8S)-3',8-Cyclo-7,8-dihydroguanosine 5'-triphosphate + 5'-Deoxyadenosine + L-Methionine + Acceptor (R09394, EC 4.1.99.22). Catalysed by GTP 3',8-cyclase: moaA (DM480_12420).
(2) (8S)-3',8-Cyclo-7,8-dihydroguanosine 5'-triphosphate <=> Precursor Z. (8S)-3',8-Cyclo-7,8-dihydroguanosine 5'-triphosphate + H2O <=> Precursor Z + Diphosphate (R11372, EC 4.6.1.17). Catalysed by cyclic pyranopterin monophosphate synthase: moaC (DM480_15605).
(3) Precursor Z <=> Molybdopterin. Precursor Z + 2 Thiocarboxy-[sulfur-carrier protein] <=> Molybdopterin + 2 Sulfur-carrier protein (R09395, EC 2.8.1.12). Catalysed by molybdopterin synthase catalytic subunit: DM480_10650.
(4) Molybdopterin <=> Adenylated molybdopterin. ATP + Molybdopterin <=> Diphosphate + Adenylated molybdopterin (R09726, EC 2.7.7.75). Catalysed by molybdopterin adenylyltransferase: moaB (DM480_15070).
(5) Adenylated molybdopterin <=> Molybdoenzyme molybdenum cofactor. Adenylated molybdopterin + Molybdate <=> Molybdoenzyme molybdenum cofactor + AMP + H2O (R09735, EC 2.10.1.1). Catalysed by molybdopterin molybdotransferase: DM480_15610.

Reaction sequence 27
(1) IMP <=> N6-(1,2-Dicarboxyethyl)-AMP. GTP + IMP + L-Aspartate <=> GDP + Orthophosphate + N6-(1,2-Dicarboxyethyl)-AMP (R01135, EC 6.3.4.4). Catalysed by adenylosuccinate synthase: DM480_09265.
(2) N6-(1,2-Dicarboxyethyl)-AMP <=> AMP. N6-(1,2-Dicarboxyethyl)-AMP <=> Fumarate + AMP (R01083, EC 4.3.2.2). Catalysed by adenylosuccinate lyase: DM480_03485.
(3) AMP <=> ADP. ATP + AMP <=> 2 ADP (R00127, EC 2.7.4.3). Catalysed by adenylate kinase: DM480_01885.
(4) ADP <=> ATP. ATP + NDP <=> ADP + Nucleoside triphosphate (R00331, EC 2.7.4.6). Catalysed by nucleoside-diphosphate kinase: DM480_14740.

Reaction sequence 28
(1) Glycine + Lipoylprotein <=> [Protein]-S8-aminomethyldihydrolipoyllysine + CO2 (R03425, EC 1.4.4.2). Catalysed by glycine cleavage system P protein (glycine dehydrogenase) subunit 1: DM480_03330; glycine cleavage system P protein (glycine dehydrogenase) subunit 2: DM480_03325.
(2) [Protein]-S8-aminomethyldihydrolipoyllysine + Tetrahydrofolate <=> Dihydrolipoylprotein + 5,10-Methylenetetrahydrofolate + Ammonia (R04125, EC 2.1.2.10). Catalysed by glycine cleavage system T protein (aminomethyltransferase): DM480_03340.
(3) Dihydrolipoylprotein <=> Lipoylprotein. Dihydrolipoylprotein + NAD+ <=> Lipoylprotein + NADH + H+ (R03815, EC 1.8.1.4). Catalysed by dihydrolipoyl dehydrogenase: lpdA.
(4) From the substrate of step 2: Glycine + Tetrahydrofolate <=> Ammonia + 5,10-Methylenetetrahydrofolate. Glycine + Tetrahydrofolate + NAD+ <=> 5,10-Methylenetetrahydrofolate + Ammonia + CO2 + NADH + H+ (R01221, EC 1.4.1.27). Catalysed by glycine cleavage system P protein (glycine dehydrogenase) subunit 1: DM480_03330; glycine cleavage system P protein (glycine dehydrogenase) subunit 2: DM480_03325; dihydrolipoyl dehydrogenase: lpdA; glycine cleavage system T protein (aminomethyltransferase): DM480_03340; glycine cleavage system H protein: gcvH (DM480_03335).

Reaction sequence 29
(1) 3-Methyl-2-oxobutanoic acid + Acetyl-CoA <=> alpha-Isopropylmalate. alpha-Isopropylmalate + CoA <=> Acetyl-CoA + 3-Methyl-2-oxobutanoic acid + H2O (R01213, EC 2.3.3.13). Catalysed by 2-isopropylmalate synthase: leuA (DM480_01400).
(2) alpha-Isopropylmalate => (2R,3S)-3-Isopropylmalate. alpha-Isopropylmalate <=> 2-Isopropylmaleate + H2O (R03968, EC 4.2.1.33). Catalysed by 3-isopropylmalate/(R)-2-methylmalate dehydratase large subunit: leuC (DM480_11675); 3-isopropylmalate/(R)-2-methylmalate dehydratase small subunit: leuD (DM480_11680). Then: (2R,3S)-3-Isopropylmalate <=> 2-Isopropylmaleate + H2O (R04001, EC 4.2.1.33). Catalysed by 3-isopropylmalate/(R)-2-methylmalate dehydratase large subunit: leuC; 3-isopropylmalate/(R)-2-methylmalate dehydratase small subunit: leuD.
(3) (2R,3S)-3-Isopropylmalate <=> 4-Methyl-2-oxopentanoate. (2R,3S)-3-Isopropylmalate + NAD+ <=> (2S)-2-Isopropyl-3-oxosuccinate + NADH + H+ (R04426, EC 1.1.1.85). Catalysed by 3-isopropylmalate dehydrogenase: leuB (DM480_04150). Then: 4-Methyl-2-oxopentanoate + CO2 <=> (2S)-2-Isopropyl-3-oxosuccinate (R01652). Non-enzymatic.

Reaction sequence 30 (genes listed for only part of it)
(1) Acetyl-CoA <=> Malonyl-CoA. ATP + Acetyl-CoA + HCO3- <=> ADP + Orthophosphate + Malonyl-CoA (R00742, EC 6.4.1.2). Catalysed by acetyl-CoA carboxylase, biotin carboxylase subunit: accC (DM480_03455); acetyl-CoA carboxylase carboxyl transferase subunit alpha: DM480_12625; acetyl-CoA carboxylase carboxyl transferase subunit beta: DM480_15335; acetyl-CoA carboxylase biotin carboxyl carrier protein: DM480_03450.
(2) Malonyl-CoA <=> Malonyl-[acyl-carrier protein]. Malonyl-CoA + Acyl-carrier protein <=> CoA + Malonyl-[acyl-carrier protein] (R01626, EC 2.3.1.39). Catalysed by [acyl-carrier-protein] S-malonyltransferase: fabD (DM480_15190).
(3) From the substrate of step 1: Acetyl-CoA <=> Acetyl-[acyl-carrier protein]. Reaction R01624. No gene is listed for this step.
(4) Acetyl-[acyl-carrier protein] + Malonyl-[acyl-carrier protein] <=> Acetoacetyl-[acp]. Reaction R04355 (fabF), as in step 1 of reaction sequence 1.
- Alternative to steps 3-4: Acetyl-CoA + Malonyl-[acyl-carrier protein] <=> Acetoacetyl-[acp]. Acetyl-CoA + Malonyl-[acyl-carrier protein] <=> Acetoacetyl-[acp] + CoA + CO2 (R10707, EC 2.3.1.180). Catalysed by 3-oxoacyl-[acyl-carrier-protein] synthase III: DM480_07415.

Reaction sequence 31
(1) D-Glucose 1-phosphate <=> dTDP-glucose. dTTP + D-Glucose 1-phosphate <=> Diphosphate + dTDP-glucose (R02328, EC 2.7.7.24). Catalysed by glucose-1-phosphate thymidylyltransferase: rfbA (DM480_17165).
(2) dTDP-glucose <=> dTDP-4-oxo-6-deoxy-D-glucose. dTDP-glucose <=> dTDP-4-oxo-6-deoxy-D-glucose + H2O (R06513, EC 4.2.1.46). Catalysed by dTDP-glucose 4,6-dehydratase: rfbB (DM480_17495).
(3) dTDP-4-oxo-6-deoxy-D-glucose <=> dTDP-4-dehydro-beta-L-rhamnose (R06514, EC 5.1.3.13). Catalysed by dTDP-4-dehydrorhamnose 3,5-epimerase: rfbC (DM480_17490).
(4) dTDP-4-dehydro-beta-L-rhamnose <=> dTDP-L-rhamnose. dTDP-L-rhamnose + NADP+ <=> dTDP-4-dehydro-beta-L-rhamnose + NADPH + H+ (R02777, EC 1.1.1.133). Catalysed by dTDP-4-dehydrorhamnose reductase: rfbD (DM480_17160).

Reaction sequence 32
(1) Lycopene <=> gamma-Carotene (R05341, EC 5.5.1.19). Catalysed by lycopene beta-cyclase: crtY (DM480_06130).
(2) gamma-Carotene <=> beta-Carotene (R03824, EC 5.5.1.19). Catalysed by lycopene beta-cyclase: crtY.
(3) beta-Carotene => beta-Cryptoxanthin. beta-Carotene + 2 Reduced ferredoxin + H+ + Oxygen <=> beta-Cryptoxanthin + 2 Oxidized ferredoxin + H2O (R07558, EC 1.14.15.24). Catalysed by beta-carotene 3-hydroxylase: DM480_06200.
(4) beta-Cryptoxanthin => Zeaxanthin. beta-Cryptoxanthin + 2 Reduced ferredoxin + H+ + Oxygen <=> Zeaxanthin + 2 Oxidized ferredoxin + H2O (R07559, EC 1.14.15.24). Catalysed by beta-carotene 3-hydroxylase: DM480_06200.

This pathway is Metabolic pathways - Sphingomonas sp. FARSPH.
KEGG pathway sphf01100
